A KEGG organism pathway
Organism: Candidatus Syntrophocurvum alkaliphilum (Prokaryotes > Bacteria > Clostridia > Syntrophocurvum)
Projected from a reference pathway through KEGG orthologs, so not all of it need apply to this organism.

Reactions
- Hydrogen sulfide => L-Cysteine. O-Acetyl-L-serine + Hydrogen sulfide <=> L-Cysteine + Acetate (R00897, EC 2.5.1.47). Catalysed by cysteine synthase: SYNTR_0783.

Name of this pathway: Sulfur cycle - Candidatus Syntrophocurvum alkaliphilum
KEGG pathway salq01320
Class: Pathway map

Modules complete in this genome
- Cysteine biosynthesis, serine => cysteine (M00021)
